One subsystem of AGORA2 Streptococcus sanguinis SK408, a genome-scale metabolic model of Streptococcus sanguinis SK408, version 2.01: 17 reactions and 24 genes.

reaction | equation | compartment | EC | gene rule | PMID
ATP phosphoribosyltransferase | ATP + 5-Phospho-alpha-D-ribose 1-diphosphate → Diphosphate + 1-(5-Phosphoribosyl)-ATP | cytosol | 2.4.2.17 | 888818.3.345_2.peg or 888818.3.346_1.peg | -
phosphoribosyl-ATP pyrophosphatase | H2O + 1-(5-Phosphoribosyl)-ATP → H+ + Diphosphate + 1-(5-Phosphoribosyl)-AMP | cytosol | 3.6.1.31 | 888818.3.353_4.peg | -
phosphoribosyl-AMP cyclohydrolase | H2O + 1-(5-Phosphoribosyl)-AMP → 1-(5-Phosphoribosyl)-5-[(5-phosphoribosylamino)methylideneamino]imidazole-4-carboxamide | cytosol | 3.5.4.19 | 888818.3.352_5.peg | -
1-(5-phosphoribosyl)-5-[(5-phosphoribosylamino)methylideneamino)imidazole-4-carboxamide isomerase | 1-(5-Phosphoribosyl)-5-[(5-phosphoribosylamino)methylideneamino]imidazole-4-carboxamide ⇌ 5-[(5-phospho-1-deoxyribulos-1-ylamino)methylideneamino]-1-(5-phosphoribosyl)imidazole-4-carboxamide | cytosol | 5.3.1.16 | 888818.3.350_6.peg | -
Imidazole-glycerol-3-phosphate synthase | L-glutamine + 5-[(5-phospho-1-deoxyribulos-1-ylamino)methylideneamino]-1-(5-phosphoribosyl)imidazole-4-carboxamide → 5-Amino-1-(5-Phospho-D-ribosyl)imidazole-4-carboxamide + D-erythro-1-(Imidazol-4-yl)glycerol 3-phosphate + L-glutamate + H+ | cytosol | 2.4.2.- | 888818.3.349_7.peg | -
imidazoleglycerol-phosphate dehydratase | D-erythro-1-(Imidazol-4-yl)glycerol 3-phosphate → H2O + 3-(Imidazol-4-yl)-2-oxopropyl phosphate | cytosol | 4.2.1.19 | 888818.3.348_8.peg | -
Histidinol-phosphate aminotransferase (EC 2.6.1.9) | 2-Oxoglutarate + L-Histidinol phosphate ⇌ L-glutamate + 3-(Imidazol-4-yl)-2-oxopropyl phosphate | cytosol | 2.6.1.9 | 888818.3.344_9.peg | -
histidinol-phosphatase | H2O + L-Histidinol phosphate → L-Histidinol + phosphate | cytosol | 3.1.3.15 | 888818.3.354_11.peg | -
histidinol dehydrogenase | H2O + L-Histidinol + 2 NAD+ → 3 H+ + L-histidine + 2 NADH | cytosol | 1.1.1.23 | 888818.3.347_15.peg | -
Histidase | L-histidine → Ammonium + Urocanate | cytosol | 4.3.1.3 | (HMPREF9391_RS01540 or WP_023916829.1) or WP_002903901.1 | -
Urocanase | H2O + Urocanate → 4-Imidazolone-5-propanoate | cytosol | 4.2.1.49 | WP_002918094.1 or HMPREF9391_RS01570 | -
Imidazolonepropionase | 4-Imidazolone-5-propanoate + H2O → N-Formimidoyl-L-glutamate + H+ | cytosol | 3.5.2.7 | HMPREF9391_RS01575 or WP_002907220.1 | -
formimidoylglutamase | N-Formimidoyl-L-glutamate + H2O + H+ → Formamide + L-glutamate | cytosol | 3.5.3.8 | HMPREF9391_RS01535 or HMPREF9391_RS02985 | -
Histidine Decarboxylase | H+ + L-histidine → CO2 + Histamine | cytosol | 4.1.1.22, 4.1.1.28 | HMPREF9391_RS10100 or ppc [WP_002899981.1] | -
L-histidinol:NAD+ oxidoreductase | L-Histidinol + NAD+ ⇌ H+ + L-Histidinal + NADH | cytosol | - | (HMPREF9391_RS09750 or WP_002917046.1) or (HMPREF9391_RS09750 or WP_002917046.1) | -
L-histidinal:NAD+ oxidoreductase | H2O + L-Histidinal + NAD+ → 2 H+ + L-histidine + NADH | cytosol | - | (HMPREF9391_RS09750 or WP_002917046.1) or (HMPREF9391_RS09750 or WP_002917046.1) | -
N-Formyl-L-aspartate amidohydrolase | H2O + N-Formyl-L-aspartate ⇌ L-aspartate + Formate | cytosol | - | HMPREF9391_RS05330 | -

Subsystem: Histidine metabolism